nanno_CCMP537_no_underscores (svooss/iSO1949_N_oceanica-GEM): One carbon pool by folate
Organism: an organism or community that the file does not name
14 reactions and 11 genes.

1. Folate reductase (FOLR2), EC 1.5.1.3
   Folate + H+ + NADPH → 7,8-Dihydrofolate + NADP+  (cytoplasm)
   Genes: evm.model.NODE_9573_length_63558_cov_31.496885.3

2. Dihydrofolate reductase (NAD+) (DHFR2i), EC 1.5.1.3
   7,8-Dihydrofolate + H+ + NADH → NAD+ + 5,6,7,8-Tetrahydrofolate  (cytoplasm)
   Genes: evm.model.NODE_9573_length_63558_cov_31.496885.3

3. Dihydrofolate reductase (NADP+) (DHFRi)
   7,8-Dihydrofolate + H+ + NADPH → NADP+ + 5,6,7,8-Tetrahydrofolate  (cytoplasm)
   Genes: evm.model.NODE_9573_length_63558_cov_31.496885.3

4. 5,10-Methylenetetrahydrofolate:dUMP C-methyltransferase (MDUMT)
   dUMP + 5,10-Methylenetetrahydrofolate ⇌ 7,8-Dihydrofolate + dTMP  (cytoplasm)
   Genes: evm.model.NODE_9573_length_63558_cov_31.496885.3

5. 5-Formiminotetrahydrofolate ammonia-lyase (cyclizing) (FTAL), EC 4.3.1.4
   5,10-Methenyltetrahydrofolate + Ammonium → 5-Formiminotetrahydrofolate + 3 H+  (cytoplasm)
   Genes: evm.model.NODE_13267_length_38606_cov_34.764957.5

6. 10-formyltetrahydrofolate:NADP+ oxidoreductase (FTHFO)
   10-Formyltetrahydrofolate + H2O + NADP+ → CO2 + H+ + NADPH + 5,6,7,8-Tetrahydrofolate  (cytoplasm)
   Genes: evm.model.NODE_13267_length_38606_cov_34.764957.8

7. N2-Formyl-N1-(5-phospho-D-ribosyl)glycinamide formyltransferase, chloroplast (FGFTh), EC 2.1.2.2
   N2-Formyl-N1-(5-phospho-D-ribosyl)glycinamide + 3 H+ + 5,6,7,8-Tetrahydrofolate → N1-(5-Phospho-D-ribosyl)glycinamide + H2O + 5,10-Methenyltetrahydrofolate  (H)
   Genes: evm.model.NODE_8291_length_32038_cov_42.895561.4 or evm.model.NODE_14507_length_122425_cov_25.969965.3

8. 10-Formyltetrahydrofolate:5'-phosphoribosylglycinamide formyltransferase, chloroplast (FPGFTh), EC 2.1.2.2
   10-Formyltetrahydrofolate + N1-(5-Phospho-D-ribosyl)glycinamide ⇌ N2-Formyl-N1-(5-phospho-D-ribosyl)glycinamide + H+ + 5,6,7,8-Tetrahydrofolate  (H)
   Genes: evm.model.NODE_8291_length_32038_cov_42.895561.4 or evm.model.NODE_14507_length_122425_cov_25.969965.3

9. N2-Formyl-N1-(5-phospho-D-ribosyl)glycinamide formyltransferase, mitochondria (FGFTm), EC 2.1.2.2
   N2-Formyl-N1-(5-phospho-D-ribosyl)glycinamide + 3 H+ + 5,6,7,8-Tetrahydrofolate → N1-(5-Phospho-D-ribosyl)glycinamide + H2O + 5,10-Methenyltetrahydrofolate  (mitochondrion)
   Genes: evm.model.NODE_23672_length_10764_cov_52.890095.4

10. 10-Formyltetrahydrofolate:5'-phosphoribosylglycinamide formyltransferase, mitochondria (FPGFTm), EC 2.1.2.2
   10-Formyltetrahydrofolate + N1-(5-Phospho-D-ribosyl)glycinamide ⇌ N2-Formyl-N1-(5-phospho-D-ribosyl)glycinamide + H+ + 5,6,7,8-Tetrahydrofolate  (mitochondrion)
   Genes: evm.model.NODE_23672_length_10764_cov_52.890095.4

11. 5-Methyltetrahydrofolate:L-homocysteine S-methyltransferase (METSm), EC 2.1.1.13
   5-Methyltetrahydrofolate + L-Homocysteine ⇌ L-Methionine + 5,6,7,8-Tetrahydrofolate  (mitochondrion)
   Genes: evm.model.NODE_10340_length_67944_cov_27.725700.9 or evm.model.NODE_10340_length_67944_cov_27.725700.10

12. 5,10-Methenyltetrahydrofolate aminomethyltransferase (ammonia-forming) (MTAMsabinenh4)
   S-Aminomethyldihydrolipoylprotein + H+ + 5,6,7,8-Tetrahydrofolate → Dihydrolipolprotein + 5,10-Methylenetetrahydrofolate + Ammonium  (mitochondrion)
   Genes: NSV4U003938.m.20769 Closed in the default model.

13. 5-methyltetrahydrofolate:NAD+ oxidoreductase (MTHFO), EC 1.5.1.20
   H+ + 5,10-Methylenetetrahydrofolate + NADH → 5-Methyltetrahydrofolate + NAD+  (mitochondrion)
   Genes: evm.model.NODE_9973_length_179428_cov_24.782236.14 or evm.model.NODE_11837_length_92417_cov_28.714565.26

14. 5-methyltetrahydrofolate:NADP+ oxidoreductase (MTHFOsabinenadp)
   H+ + 5,10-Methylenetetrahydrofolate + NADPH → 5-Methyltetrahydrofolate + NADP+  (mitochondrion)
   Genes: evm.model.NODE_9973_length_179428_cov_24.782236.14 or evm.model.NODE_11837_length_92417_cov_28.714565.26